methylerythritol phosphate pathway I in an organism or community that the file does not name
Subsystem of BA (cumbof/muODE), a genome-scale metabolic model of an organism or community that the file does not name. It holds 14 reactions and 6 genes.

reaction | equation | compartment | EC | gene rule | PMID
CTP: 2-C-Methyl-D-erythritol 4-phosphate cytidylyltransferase | CTP + 2-C-methyl-D-erythritol4-phosphate ⇌ PPi + 4--cytidine5-diphospho-2-C-methyl-D-erythritol | cytosol | 2.7.7.60 | AP009256_1_278 | -
ATP:4-(Cytidine 5'-diphospho)-2-C-methyl-D-erythritol 2-phosphotransferase | ATP + 4--cytidine5-diphospho-2-C-methyl-D-erythritol → H+ + ADP + 2-phospho-4--cytidine5-diphospho-2-C-methyl-D-erythritol | cytosol | 2.7.1.148 | AP009256_1_1670 | -
2-Phospho-4-(cytidine 5'-diphospho)-2-C-methyl-D-erythritol CMP-lyase (cyclizing) | 2-phospho-4--cytidine5-diphospho-2-C-methyl-D-erythritol → CMP + 2-C-methyl-D-erythritol2-4-cyclodiphosphate | cytosol | 4.6.1.12 | - | -
2C-methyl-D-erythritol 2,4 cyclodiphosphate dehydratase | H+ + NADH + 2-C-methyl-D-erythritol2-4-cyclodiphosphate → H2O + NAD + 1-Hydroxy-2-methyl-2-butenyl 4-diphosphate | cytosol | 1.17.7.3 | AP009256_1_1200 | -
isopentenyl-diphosphate:NAD(P)+ oxidoreductase | H+ + NADPH + 1-Hydroxy-2-methyl-2-butenyl 4-diphosphate → H2O + NADP + Isopentenyldiphosphate | cytosol | 1.17.7.4 | AP009256_1_1123 | -
Isopentenyl-diphosphate delta3-delta2-isomerase | Isopentenyldiphosphate ⇌ DMAPP | cytosol | 5.3.3.2 | - | -
1-hydroxy-2-methyl-2-(E)-butenyl 4-diphosphate reductase (dmpp) | H2O + NAD + DMAPP → H+ + NADH + 1-Hydroxy-2-methyl-2-butenyl 4-diphosphate | cytosol | 1.17.7.4 | AP009256_1_1123 | -
dimethyallyl diphosphate:NADP+ oxidoreductase | H+ + NADPH + 1-Hydroxy-2-methyl-2-butenyl 4-diphosphate → H2O + NADP + DMAPP | cytosol | 1.17.7.4 | AP009256_1_1123 | -
isopentenyl-diphosphate:NAD+ oxidoreductase | H+ + NADH + 1-Hydroxy-2-methyl-2-butenyl 4-diphosphate → H2O + NAD + Isopentenyldiphosphate | cytosol | 1.17.7.4 | AP009256_1_1123 | -
(E)-4-hydroxy-3-methylbut-2-enyl-diphosphate synthase | 2 H+ + 2-C-methyl-D-erythritol2-4-cyclodiphosphate + 2 Reducedferredoxin → H2O + 1-Hydroxy-2-methyl-2-butenyl 4-diphosphate + 2 Oxidizedferredoxin | cytosol | 1.17.7.3 | AP009256_1_1200 | -
1-Deoxy-D-xylulose-5-phosphate pyruvate-lyase (carboxylating) | H+ + Pyruvate + Glyceraldehyde3-phosphate → CO2 + 1-deoxy-D-xylulose5-phosphate | cytosol | 2.2.1.7 | AP009256_1_532 | -
1-Deoxy-D-xylulose-5-phosphate isomeroreductase | NADP + 2-C-methyl-D-erythritol4-phosphate ⇌ H+ + NADPH + 1-deoxy-D-xylulose5-phosphate | cytosol | 1.1.1.267 | AP009256_1_1201 | -
dTDP-4-amino-4,6-dideoxy-D-glucose acetyltransferase | Acetyl-CoA + dTDP-4-amino-4,6-dideoxy-D-galactose → H+ + CoA + dTDP-4-acetamido-4,6-dideoxy-D-galactose | cytosol | 4.6.1.12 | - | -
Isopentenyl phosphate isomerase | Isopentenyl phosphate ⇌ DMAP | cytosol | 5.3.3.2 | - | -

Genes: AP009256_1_278, AP009256_1_1670, AP009256_1_532, AP009256_1_1201, AP009256_1_1123, AP009256_1_1200